blankName (JBiaggi/GECKO): Purine metabolism
Organism: Yarrowia lipolytica CLIB122
134 reactions and 56 genes.

reaction | equation | compartment | EC | gene rule | PMID
147: adenylate cyclase | ATP + 0.0137013 prot_Q6CE40 => diphosphate + 3',5'-cyclic AMP | cytoplasm | - | YALI0B18759g | -
33_EXP_1: 3',5'-cyclic-nucleotide phosphodiesterase | H2O + 3',5'-cyclic AMP + 2.42299 prot_Q6C3S3 => H+_p+1 + AMP | cytoplasm | - | YALI0E32527g | -
143: adenosine monophosphate deaminase | H+_p+1 + H2O + AMP + 6.41219 prot_Q6C690 => ammonium + IMP | cytoplasm | - | YALI0E11495g | -
153: adenylosuccinate synthase | GTP + L-aspartate + IMP + 2.40621 prot_Q6C482 => 2 H+_p+1 + adenylo-succinate + GDP + phosphate | cytoplasm | - | YALI0E28963g | -
190_REV: allantoinase (reversible) | H+_p+1 + allantoate + 1.26289 prot_Q6C0N2 => allantoin + H2O | cytoplasm | - | YALI0F23243g | -
190: allantoinase | allantoin + H2O + 0.0328307 prot_Q6C0N2 => H+_p+1 + allantoate | cytoplasm | - | YALI0F23243g | -
204_REV: Ap4A hydrolase (reversible) | 2 H+_p+1 + 2 ADP + 1.43722 prot_B5FVG6 => P(1),P(4)-bis(5'-adenosyl) tetraphosphate + H2O | cytoplasm | - | YALI0E32736g | -
204: Ap4A hydrolase | P(1),P(4)-bis(5'-adenosyl) tetraphosphate + H2O + 1.39347 prot_B5FVG6 => 2 H+_p+1 + 2 ADP | cytoplasm | - | YALI0E32736g | -
222: ATP adenylyltransferase | H+_p+1 + ATP + ADP + 0.106713 prot_Q6BZW6 => P(1),P(4)-bis(5'-adenosyl) tetraphosphate + phosphate | cytoplasm | - | YALI0F30349g | -
223: ATP adenylyltransferase | H+_p+1 + ADP + GTP + 0.106713 prot_Q6BZW6 => P1-(5'-adenosyl),P4-(5'-guanosyl) tetraphosphate + phosphate | cytoplasm | - | YALI0F30349g | -
224: ATP adenylyltransferase | H+_p+1 + GTP + GDP + 3.65521 prot_Q6BZW6 => P(1),P(4)-bis(5'-guanosyl) tetraphosphate + phosphate | cytoplasm | - | YALI0F30349g | -
526: guanine deaminase | H+_p+1 + H2O + guanine + 0.0213739 prot_Q6C4L7 => ammonium + 9H-xanthine | cytoplasm | - | YALI0E25740g | -
1091: xanthine phosphoribosyltransferase | PRPP + 9H-xanthine + 19.0082 prot_Q6C5M6 => diphosphate + xanthosine-5-phosphate | cytoplasm | - | YALI0E16753g | -
1620_EXP_1: 5'-nucleotidase (XMP) | H2O + xanthosine-5-phosphate + 1.91005 prot_Q6CHJ3 => phosphate + xanthosine | cytoplasm | - | YALI0A08217g | -
952: purine-nucleoside phosphorylase (xanthosine) | phosphate + xanthosine + 0.0779856 prot_Q6BZX6 => 9H-xanthine + alpha-D-ribose 1-phosphate | cytoplasm | - | YALI0F30129g | -
952_REV: purine-nucleoside phosphorylase (xanthosine) (reversible) | 9H-xanthine + alpha-D-ribose 1-phosphate + 0.0738264 prot_Q6BZX6 => phosphate + xanthosine | cytoplasm | - | YALI0F30129g | -
yli0031: xanthine dehydrogenase | NAD + H2O + 9H-xanthine + 0.192608 prot_Q6CDL9 => H+_p+1 + NADH + urate | cytoplasm | - | YALI0B22924g | -
908_REV: phosphoribosyl amino imidazolesuccinocarbozamide synthetase (reversible) | H+_p+1 + ADP + 5'-phosphoribosyl-4-(N-succinocarboxamide)-5-aminoimidazole + phosphate + 4.52004 prot_Q6C3Q2 => ATP + L-aspartate + phosphoribosyl-carboxy-aminoimidazole | cytoplasm | - | YALI0E33033g | -
908: phosphoribosyl amino imidazolesuccinocarbozamide synthetase | ATP + L-aspartate + phosphoribosyl-carboxy-aminoimidazole + 4.35539 prot_Q6C3Q2 => H+_p+1 + ADP + 5'-phosphoribosyl-4-(N-succinocarboxamide)-5-aminoimidazole + phosphate | cytoplasm | - | YALI0E33033g | -
151: adenylosuccinate lyase (AICAR) | 5'-phosphoribosyl-4-(N-succinocarboxamide)-5-aminoimidazole + 2.01445 prot_Q6CE97 => AICAR + fumarate | cytoplasm | - | YALI0B17402g | -
912: phosphoribosylaminoimidazolecarboxamide formyltransferase | AICAR + 10-formyl-THF + 3.61256 prot_Q6C7Y2 => THF + phosphoribosyl-formamido-carboxamide | cytoplasm | - | YALI0D24409g | -
912_REV: phosphoribosylaminoimidazolecarboxamide formyltransferase (reversible) | THF + phosphoribosyl-formamido-carboxamide + 135.199 prot_Q6C7Y2 => AICAR + 10-formyl-THF | cytoplasm | - | YALI0D24409g | -
499: glycinamide ribotide transformylase | 10-formyl-THF + 5-phospho-ribosyl-glycineamide + 45.3584 prot_Q6CAG1 => H+_p+1 + 5'-phosphoribosyl-N-formylglycineamide + THF | cytoplasm | - | YALI0D03069g | -
79: 5'-phosphoribosylformyl glycinamidine synthetase | L-glutamine + ATP + 5'-phosphoribosyl-N-formylglycineamide + H2O + 3.14399 prot_Q6BZY1 => H+_p+1 + ADP + 5'-phosphoribosyl-N-formylglycineamidine + phosphate + L-glutamate | cytoplasm | - | YALI0F30019g | -
855: phopshoribosylaminoimidazole synthetase | ATP + 5'-phosphoribosyl-N-formylglycineamidine + 3.32377 prot_Q99148 => 2 H+_p+1 + ADP + phosphate + 5'-phosphoribosyl-5-aminoimidazole | cytoplasm | - | YALI0F21010g | -
911: phosphoribosylaminoimidazole-carboxylase | ATP + H2O + CO2 + 5'-phosphoribosyl-5-aminoimidazole + 1.65559 prot_Q6CDK7 => H+_p+1 + ADP + phosphate + phosphoribosyl-carboxy-aminoimidazole | cytoplasm | - | YALI0B23188g | -
570: inosine monophosphate cyclohydrolase | phosphoribosyl-formamido-carboxamide + 2.08773 prot_Q6C7Y2 => H2O + IMP | cytoplasm | - | YALI0D24409g | -
565: IMP dehydrogenase | NAD + H2O + IMP + 6.39216 prot_Q6C897 => H+_p+1 + NADH + xanthosine-5-phosphate | cytoplasm | - | YALI0D21530g | -
1620_EXP_2: 5'-nucleotidase (XMP) | H2O + xanthosine-5-phosphate + 0.821849 prot_Q6CBD2 => phosphate + xanthosine | cytoplasm | - | YALI0C19866g | -
514: GMP synthase | L-glutamine + ATP + H2O + xanthosine-5-phosphate + 2.545 prot_Q6CEF3 => 2 H+_p+1 + diphosphate + L-glutamate + AMP + GMP | cytoplasm | - | YALI0B16104g | -
1619_EXP_1: 5'-nucleotidase (GMP) | H2O + GMP + 2.79458 prot_Q6CHJ3 => phosphate + guanosine | cytoplasm | - | YALI0A08217g | -
515: gnnuc | guanosine + 5.65923 prot_Q6C307 => D-ribose + guanine | cytoplasm | - | YALI0F03597g | -
527: guanine phosphoribosyltransferase | PRPP + guanine + 1.50064 prot_Q6C5M6 => diphosphate + GMP | cytoplasm | - | YALI0E16753g | -
1619_EXP_2: 5'-nucleotidase (GMP) | H2O + GMP + 0.728058 prot_Q6CBD2 => phosphate + guanosine | cytoplasm | - | YALI0C19866g | -
949: guanosine phosphorylase | phosphate + guanosine + 0.0101132 prot_Q6BZX6 => guanine + alpha-D-ribose 1-phosphate | cytoplasm | - | YALI0F30129g | -
947_REV: purine-nucleoside phosphorylase (deoxyguanosine) (reversible) | 2-deoxy-D-ribofuranose 1-phosphate + guanine + 0.0560707 prot_Q6BZX6 => phosphate + 2'-deoxyguanosine | cytoplasm | - | YALI0F30129g | -
947: purine-nucleoside phosphorylase (deoxyguanosine) | phosphate + 2'-deoxyguanosine + 0.0106737 prot_Q6BZX6 => 2-deoxy-D-ribofuranose 1-phosphate + guanine | cytoplasm | - | YALI0F30129g | -
946_REV: purine-nucleoside phosphorylase (deoxyadenosine) (reversible) | adenine + 2-deoxy-D-ribofuranose 1-phosphate + 0.165142 prot_Q6BZX6 => phosphate + 2'-deoxyadenosine | cytoplasm | - | YALI0F30129g | -
946: purine-nucleoside phosphorylase (deoxyadenosine) | phosphate + 2'-deoxyadenosine + 0.0779856 prot_Q6BZX6 => adenine + 2-deoxy-D-ribofuranose 1-phosphate | cytoplasm | - | YALI0F30129g | -
139: adenine phosphoribosyltransferase | adenine + PRPP + 0.596314 prot_Q6CA53 => diphosphate + AMP | cytoplasm | - | YALI0D05797g | -
944_REV: purine-nucleoside phosphorylase (adenosine) (reversible) | adenine + alpha-D-ribose 1-phosphate + 0.0738264 prot_Q6BZX6 => adenosine + phosphate | cytoplasm | - | YALI0F30129g | -
142: adenosine kinase | ATP + adenosine + 0.410545 prot_Q6C0M3 => H+_p+1 + ADP + AMP | cytoplasm | - | YALI0F23463g | -
944: purine-nucleoside phosphorylase (adenosine) | adenosine + phosphate + 0.00256787 prot_Q6BZX6 => adenine + alpha-D-ribose 1-phosphate | cytoplasm | - | YALI0F30129g | -
907_EXP_1: phosphopentomutase | alpha-D-ribose 1-phosphate + 7.97538 prot_Q6C7B1 => ribose-5-phosphate | cytoplasm | - | YALI0E02244g | -
907_REV_EXP_1: phosphopentomutase (reversible) | ribose-5-phosphate + 6.40633 prot_Q6C7B1 => alpha-D-ribose 1-phosphate | cytoplasm | - | YALI0E02244g | -
907_EXP_2: phosphopentomutase | alpha-D-ribose 1-phosphate + 1.01158 prot_Q6C7B8 => ribose-5-phosphate | cytoplasm | - | YALI0E02090g | -
907_REV_EXP_2: phosphopentomutase (reversible) | ribose-5-phosphate + 1.94843 prot_Q6C7B8 => alpha-D-ribose 1-phosphate | cytoplasm | - | YALI0E02090g | -
949_REV: guanosine phosphorylase (reversible) | guanine + alpha-D-ribose 1-phosphate + 0.0560707 prot_Q6BZX6 => phosphate + guanosine | cytoplasm | - | YALI0F30129g | -
951_REV: inosine phosphorylase (reversible) | hypoxanthine + alpha-D-ribose 1-phosphate + 0.0697572 prot_Q6BZX6 => inosine + phosphate | cytoplasm | - | YALI0F30129g | -
951: inosine phosphorylase | inosine + phosphate + 0.000316399 prot_Q6BZX6 => hypoxanthine + alpha-D-ribose 1-phosphate | cytoplasm | - | YALI0F30129g | -
562: hypoxanthine phosphoribosyltransferase (Hypoxanthine) | PRPP + hypoxanthine + 1.33762 prot_Q6C5M6 => diphosphate + IMP | cytoplasm | - | YALI0E16753g | -
570_REV: inosine monophosphate cyclohydrolase (reversible) | H2O + IMP + 38.2987 prot_Q6C7Y2 => phosphoribosyl-formamido-carboxamide | cytoplasm | - | YALI0D24409g | -
77: 5'-nucleotidase (IMP) | H2O + IMP + 51.923 prot_Q6C673 => inosine + phosphate | cytoplasm | - | YALI0E11913g | -
948_REV: purine-nucleoside phosphorylase (deoxyinosine) (reversible) | 2-deoxy-D-ribofuranose 1-phosphate + hypoxanthine + 0.0697572 prot_Q6BZX6 => phosphate + 2'-deoxyinosine | cytoplasm | - | YALI0F30129g | -
948: purine-nucleoside phosphorylase (deoxyinosine) | phosphate + 2'-deoxyinosine + 0.0141295 prot_Q6BZX6 => 2-deoxy-D-ribofuranose 1-phosphate + hypoxanthine | cytoplasm | - | YALI0F30129g | -
916_EXP_1: phosphoribosylpyrophosphate synthetase | ATP + ribose-5-phosphate + 0.931559 prot_Q6C3T1 + 1.07584 prot_Q6CG51 => H+_p+1 + PRPP + AMP | cytoplasm | - | YALI0B00836g and YALI0E32351g | -
915: phosphoribosylpyrophosphate amidotransferase | L-glutamine + PRPP + H2O + 5.32964 prot_Q6CEI8 => diphosphate + L-glutamate + 5-phosphoribosylamine | cytoplasm | - | YALI0B15304g | -
914: phosphoribosylglycinamidine synthetase | ATP + L-glycine + 5-phosphoribosylamine + 7.7238 prot_Q99148 => H+_p+1 + ADP + phosphate + 5-phospho-ribosyl-glycineamide | cytoplasm | - | YALI0F21010g | -
iNL010_xxx: glycinamide ribonucleotide transformylase | ATP + formate + 5-phospho-ribosyl-glycineamide + 0.844042 prot_standard => ADP + 5'-phosphoribosyl-N-formylglycineamide + phosphate | cytoplasm | - | - | -
916_EXP_2: phosphoribosylpyrophosphate synthetase | ATP + ribose-5-phosphate + 0.870512 prot_Q6C0G0 + 0.97274 prot_Q6CG51 => H+_p+1 + PRPP + AMP | cytoplasm | - | YALI0B00836g and YALI0F25047g | -
528: guanylate kinase | ATP + GMP + 0.0146602 prot_Q6CBQ9 => ADP + GDP | cytoplasm | - | YALI0C16434g | -
529: guanylate kinase (GMP:dATP) | dATP + GMP + 0.0146602 prot_Q6CBQ9 => GDP + dADP | cytoplasm | - | YALI0C16434g | -
1729_REV: deoxyadenylate kinase (reversible) | ADP + dADP + 2.86371 prot_Q6C2B0 => ATP + dAMP | cytoplasm | - | YALI0F09339g | -
1614_EXP_1: 5'-nucleotidase (dAMP) | H2O + dAMP + 2.47339 prot_Q6CHJ3 => phosphate + 2'-deoxyadenosine | cytoplasm | - | YALI0A08217g | -
1614_EXP_2: 5'-nucleotidase (dAMP) | H2O + dAMP + 0.92844 prot_Q6CBD2 => phosphate + 2'-deoxyadenosine | cytoplasm | - | YALI0C19866g | -
1729: deoxyadenylate kinase | ATP + dAMP + 2.78774 prot_Q6C2B0 => ADP + dADP | cytoplasm | - | YALI0F09339g | -
529_REV: guanylate kinase (GMP:dATP) (reversible) | GDP + dADP + 4.43804 prot_Q6CBQ9 => dATP + GMP | cytoplasm | - | YALI0C16434g | -
796_REV: nucleoside diphosphate kinase (reversible) | ADP + dATP + 0.645571 prot_Q6C2B5 => ATP + dADP | cytoplasm | - | YALI0F09229g | -
796: nucleoside diphosphate kinase | ATP + dADP + 0.00228644 prot_Q6C2B5 => ADP + dATP | cytoplasm | - | YALI0F09229g | -
152_REV: adenylosuccinate lyase (reversible) | fumarate + AMP + 0.880385 prot_Q6CE97 => adenylo-succinate | cytoplasm | - | YALI0B17402g | -
152: adenylosuccinate lyase | adenylo-succinate + 2.12957 prot_Q6CE97 => fumarate + AMP | cytoplasm | - | YALI0B17402g | -
yli0032: urate oxidase | oxygen + urate + H2O + 4.58904 prot_Q6CHN2 => 5-hydroxyisourate + hydrogen peroxide | cytoplasm | - | YALI0A06974g | -
yli0033: hydroxyisourate hydrolase | 5-hydroxyisourate + H2O + 4.46377 prot_Q6C2B4 => OHCU | cytoplasm | - | YALI0F09251g | -
yli0034: OHCU decarboxylase | OHCU + 0.0248902 prot_Q6C0Q5 => allantoin + CO2 | cytoplasm | - | YALI0F22605g | -
yli0034_REV: OHCU decarboxylase (reversible) | allantoin + CO2 + 0.0159825 prot_Q6C0Q5 => OHCU | cytoplasm | - | YALI0F22605g | -
189: allantoate amidinohydrolase | allantoate + H2O + 0.00739267 prot_Q6C8N1 => urea + ureidoglycolic acid | cytoplasm | - | YALI0D18337g | -
189_REV: allantoate amidinohydrolase (reversible) | urea + ureidoglycolic acid + 0.00181146 prot_Q6C8N1 => allantoate + H2O | cytoplasm | - | YALI0D18337g | -
1076: ureidoglycolate hydrolase | ureidoglycolic acid + 0.166055 prot_Q6C2M0 => glyoxylate + urea | cytoplasm | - | YALI0F06710g | -
33_EXP_2: 3',5'-cyclic-nucleotide phosphodiesterase | H2O + 3',5'-cyclic AMP + 1.61478 prot_Q6CHK1 => H+_p+1 + AMP | cytoplasm | - | YALI0A08041g | -
148: adenylate kinase | ATP + AMP + 0.00872307 prot_Q6CG57 => 2 ADP | cytoplasm | - | YALI0B00704g | -
148_REV: adenylate kinase (reversible) | 2 ADP + 0.0195963 prot_Q6CG57 => ATP + AMP | cytoplasm | - | YALI0B00704g | -
149: adenylate kinase | ATP [mitochondrion] + AMP [mitochondrion] + 0.227964 prot_Q6C0A1 [cytoplasm] => 2 ADP [mitochondrion] | several | - | YALI0F26521g | -
149_REV: adenylate kinase (reversible) | 2 ADP [mitochondrion] + 0.282895 prot_Q6C0A1 [cytoplasm] => ATP [mitochondrion] + AMP [mitochondrion] | several | - | YALI0F26521g | -
150: adenylate kinase (GTP) | GTP [mitochondrion] + AMP [mitochondrion] + 0.227964 prot_Q6C0A1 [cytoplasm] => ADP [mitochondrion] + GDP [mitochondrion] | several | - | YALI0F26521g | -
150_REV: adenylate kinase (GTP) (reversible) | ADP [mitochondrion] + GDP [mitochondrion] + 0.282895 prot_Q6C0A1 [cytoplasm] => GTP [mitochondrion] + AMP [mitochondrion] | several | - | YALI0F26521g | -
1613_EXP_1: 5'-nucleotidase (AMP) | H2O + AMP + 1.47151 prot_Q6CHJ3 => adenosine + phosphate | cytoplasm | - | YALI0A08217g | -
1613_EXP_2: 5'-nucleotidase (AMP) | H2O + AMP + 0.615965 prot_Q6CBD2 => adenosine + phosphate | cytoplasm | - | YALI0C19866g | -
34: 3',5'-cyclic-nucleotide phosphodiesterase | H2O + 3',5'-cyclic dAMP + 2.08931 prot_Q6CHK1 => H+_p+1 + dAMP | cytoplasm | - | YALI0A08041g | -
35: 3',5'-cyclic-nucleotide phosphodiesterase | H2O + 3',5'-cyclic IMP + 1.69704 prot_Q6CHK1 => H+_p+1 + IMP | cytoplasm | - | YALI0A08041g | -
37: 3',5'-cyclic-nucleotide phosphodiesterase | H2O + 3',5'-cyclic CMP + 1.2317 prot_Q6CHK1 => H+_p+1 + CMP | cytoplasm | - | YALI0A08041g | -
528_REV: guanylate kinase (reversible) | ADP + GDP + 5.89519 prot_Q6CBQ9 => ATP + GMP | cytoplasm | - | YALI0C16434g | -
767_EXP_1: NAD nucleosidase nuclear | H2O [nucleus] + NAD [nucleus] + 1.27436 prot_Q6C8C7 [cytoplasm] => H+_p+1 [nucleus] + ADP-ribose [nucleus] + nicotinamide [nucleus] | several | - | YALI0D20724g | -
767_EXP_2: NAD nucleosidase nuclear | H2O [nucleus] + NAD [nucleus] + 0.0795772 prot_Q6CAJ8 [cytoplasm] => H+_p+1 [nucleus] + ADP-ribose [nucleus] + nicotinamide [nucleus] | several | - | YALI0D02145g | -
767_EXP_3: NAD nucleosidase nuclear | H2O [nucleus] + NAD [nucleus] + 1.74165 prot_Q6C219 [cytoplasm] => H+_p+1 [nucleus] + ADP-ribose [nucleus] + nicotinamide [nucleus] | several | - | YALI0F11583g | -
788: nucleoside diphosphatase | ADP + H2O + 0.251804 prot_Q6CBD9 => H+_p+1 + phosphate + AMP | cytoplasm | - | YALI0C19712g | -
789: nucleoside diphosphatase | GDP + H2O + 0.1877 prot_Q6CBD9 => H+_p+1 + phosphate + GMP | cytoplasm | - | YALI0C19712g | -
800: nucleoside diphosphate kinase | ATP + GDP + 0.00228644 prot_Q6C2B5 => ADP + GTP | cytoplasm | - | YALI0F09229g | -
800_REV: nucleoside diphosphate kinase (reversible) | ADP + GTP + 0.0965025 prot_Q6C2B5 => ATP + GDP | cytoplasm | - | YALI0F09229g | -
804: nucleoside triphosphatase | GTP + H2O + 0.240599 prot_Q6CBD9 => H+_p+1 + GDP + phosphate | cytoplasm | - | YALI0C19712g | -
970: ribonucleoside-triphosphate reductase (ATP) | ATP + TRX1 + 0.201852 prot_Q6C399 => H2O + dATP + TRX1-disulphide | cytoplasm | - | YALI0F01496g | -
972: ribonucleoside-triphosphate reductase (GTP) | GTP + TRX1 + 0.415339 prot_Q6C399 => H2O + TRX1-disulphide + dGTP | cytoplasm | - | YALI0F01496g | -
798_REV: nucleoside diphosphate kinase (reversible) | ADP + dGTP + 30.0961 prot_Q6C2B5 => ATP + dGDP | cytoplasm | - | YALI0F09229g | -
330_REV: deoxyguanylate kinase (dGMP:ATP) (reversible) | ADP + dGDP + 6.45808 prot_Q6CBQ9 => ATP + dGMP | cytoplasm | - | YALI0C16434g | -
1616_EXP_1: 5'-nucleotidase (dGMP) | H2O + dGMP + 2.76901 prot_Q6CHJ3 => phosphate + 2'-deoxyguanosine | cytoplasm | - | YALI0A08217g | -
1616_EXP_2: 5'-nucleotidase (dGMP) | H2O + dGMP + 4.96251 prot_Q6CBD2 => phosphate + 2'-deoxyguanosine | cytoplasm | - | YALI0C19866g | -
330: deoxyguanylate kinase (dGMP:ATP) | ATP + dGMP + 0.064179 prot_Q6CBQ9 => ADP + dGDP | cytoplasm | - | YALI0C16434g | -
798: nucleoside diphosphate kinase | ATP + dGDP + 0.00228644 prot_Q6C2B5 => ADP + dGTP | cytoplasm | - | YALI0F09229g | -
R01855: 2'-Deoxyguanosine 5'-triphosphate diphosphohydrolase | H2O + dGTP + 1.80798 prot_Q6CDL9 => H+_p+1 + diphosphate + dGMP | cytoplasm | - | YALI0B22924g | -
974_EXP_1: ribonucleotide reductase | ADP + TRX1 + 0.508436 prot_Q6CAF2 => H2O + dADP + TRX1-disulphide | cytoplasm | - | YALI0D03333g | -
974_EXP_2: ribonucleotide reductase | ADP + TRX1 + 0.260271 prot_Q6BZQ3 => H2O + dADP + TRX1-disulphide | cytoplasm | - | YALI0F31735g | -
974_EXP_3: ribonucleotide reductase | ADP + TRX1 + 3.03266 prot_Q6CFU6 => H2O + dADP + TRX1-disulphide | cytoplasm | - | YALI0B03630g | -
978_EXP_1: ribonucleotide reductase | GDP + TRX1 + 0.59126 prot_Q6CAF2 => H2O + dGDP + TRX1-disulphide | cytoplasm | - | YALI0D03333g | -
978_EXP_2: ribonucleotide reductase | GDP + TRX1 + 0.383501 prot_Q6BZQ3 => H2O + dGDP + TRX1-disulphide | cytoplasm | - | YALI0F31735g | -
978_EXP_3: ribonucleotide reductase | GDP + TRX1 + 25.922 prot_Q6CFU6 => H2O + dGDP + TRX1-disulphide | cytoplasm | - | YALI0B03630g | -
R00426: GTP diphosphohydrolase (diphosphate-forming); | GTP + H2O + 6.01137 prot_Q6C098 => H+_p+1 + diphosphate + GMP | cytoplasm | - | YALI0F26587g | -
R00434: GTP diphosphate-lyase (cyclizing; 3',5'-cyclic-GMP-forming) | GTP + H2O + 0.0847643 prot_Q6CDL9 => H+_p+1 + diphosphate + 3',5'-cyclic GMP | cytoplasm | - | YALI0B22924g | -
36: 3',5'-cyclic-nucleotide phosphodiesterase | H2O + 3',5'-cyclic GMP + 1.73731 prot_Q6CHK1 => H+_p+1 + GMP | cytoplasm | - | YALI0A08041g | -
iYL0540: ADP-ribose ribophosphohydrolase | ADP-ribose + H2O + 0.0152675 prot_Q6C2H6 => 2 H+_p+1 + AMP + ribose-5-phosphate | cytoplasm | - | YALI0F07821g | -
146_EXP_1: adenosylmethionine-8-amino-7-oxononanoate transaminase | 8-amino-7-oxononanoate + S-adenosyl-L-methionine + 2.31179 prot_Q6CHH7 => 7,8-diaminononanoate + S-adenosyl-4-methylthio-2-oxobutanoate | cytoplasm | - | YALI0A08734g | -
146_REV_EXP_1: adenosylmethionine-8-amino-7-oxononanoate transaminase (reversible) | 7,8-diaminononanoate + S-adenosyl-4-methylthio-2-oxobutanoate + 2.40788 prot_Q6CHH7 => 8-amino-7-oxononanoate + S-adenosyl-L-methionine | cytoplasm | - | YALI0A08734g | -
146_EXP_2: adenosylmethionine-8-amino-7-oxononanoate transaminase | 8-amino-7-oxononanoate + S-adenosyl-L-methionine + 1.29943 prot_Q6CCX7 => 7,8-diaminononanoate + S-adenosyl-4-methylthio-2-oxobutanoate | cytoplasm | - | YALI0C05709g | -
146_REV_EXP_2: adenosylmethionine-8-amino-7-oxononanoate transaminase (reversible) | 7,8-diaminononanoate + S-adenosyl-4-methylthio-2-oxobutanoate + 1.0274 prot_Q6CCX7 => 8-amino-7-oxononanoate + S-adenosyl-L-methionine | cytoplasm | - | YALI0C05709g | -
793: nucleoside diphosphatase | H2O + IDP + 0.24361 prot_Q6CBD9 => H+_p+1 + phosphate + IMP | cytoplasm | - | YALI0C19712g | -
801: nucleoside diphosphate kinase | ATP + IDP + 0.00228644 prot_Q6C2B5 => ADP + ITP | cytoplasm | - | YALI0F09229g | -
801_REV: nucleoside diphosphate kinase (reversible) | ADP + ITP + 0.197729 prot_Q6C2B5 => ATP + IDP | cytoplasm | - | YALI0F09229g | -
807: nucleoside triphosphatase | H2O + ITP + 0.184848 prot_Q6CBD9 => H+_p+1 + phosphate + IDP | cytoplasm | - | YALI0C19712g | -
R00720: Inosine 5'-triphosphate pyrophosphohydrolase | H2O + ITP + 0.0797721 prot_Q6CDL9 => H+_p+1 + diphosphate + IMP | cytoplasm | - | YALI0B22924g | -
802: nucleoside diphosphate kinase | ATP + dIDP + 0.00228644 prot_Q6C2B5 => ADP + dITP | cytoplasm | - | YALI0F09229g | -
802_REV: nucleoside diphosphate kinase (reversible) | ADP + dITP + 6.97881 prot_Q6C2B5 => ATP + dIDP | cytoplasm | - | YALI0F09229g | -
R03531: 2'-Deoxyinosine-5'-triphosphate pyrophosphohydrolase | H2O + dITP + 153.434 prot_Q6CC38 => H+_p+1 + 2'-deoxyinosine-5-phosphate + diphosphate | cytoplasm | - | YALI0C12771g | -
945: purine-nucleoside phosphorylase (adenosine) | phosphate [mitochondrion] + adenosine [mitochondrion] + 0.00256787 prot_Q6BZX6 [cytoplasm] => adenine [mitochondrion] + alpha-D-ribose 1-phosphate [mitochondrion] | several | - | YALI0F30129g | -
945_REV: purine-nucleoside phosphorylase (adenosine) (reversible) | adenine [mitochondrion] + alpha-D-ribose 1-phosphate [mitochondrion] + 0.0738264 prot_Q6BZX6 [cytoplasm] => phosphate [mitochondrion] + adenosine [mitochondrion] | several | - | YALI0F30129g | -
950_REV: guanosine phosphorylase (reversible) | alpha-D-ribose 1-phosphate [mitochondrion] + guanine [mitochondrion] + 0.0560707 prot_Q6BZX6 [cytoplasm] => phosphate [mitochondrion] + guanosine [mitochondrion] | several | - | YALI0F30129g | -
950: guanosine phosphorylase | phosphate [mitochondrion] + guanosine [mitochondrion] + 0.0101132 prot_Q6BZX6 [cytoplasm] => alpha-D-ribose 1-phosphate [mitochondrion] + guanine [mitochondrion] | several | - | YALI0F30129g | -

Genes: YALI0F06710g, YALI0E16753g, YALI0D05797g, YALI0F23463g, YALI0E11495g, YALI0A08734g, YALI0C05709g, YALI0B18759g, YALI0B00704g, YALI0F26521g, YALI0B17402g, YALI0E28963g, YALI0A08217g, YALI0C19866g, YALI0F09339g, YALI0D18337g, YALI0F23243g, YALI0E32736g, YALI0F30349g, YALI0C16434g, YALI0E32527g, YALI0A08041g, YALI0D03069g, YALI0B16104g, YALI0F03597g, YALI0E25740g, YALI0D21530g, YALI0D24409g, YALI0D20724g, YALI0D02145g, YALI0F11583g, YALI0E11913g, YALI0C19712g, YALI0F30019g, YALI0F09229g, YALI0F21010g, YALI0E02244g, YALI0E02090g, YALI0E33033g, YALI0B23188g, YALI0B15304g, YALI0B00836g, YALI0E32351g, YALI0F25047g, YALI0F30129g, YALI0F01496g, YALI0D03333g, YALI0F31735g, YALI0B03630g, YALI0F26587g, YALI0B22924g, YALI0C12771g, YALI0F07821g, YALI0A06974g, YALI0F09251g, YALI0F22605g